Halomonas_M9 (EnuhBlaise/Halomonas-elongata-Genome-Scale-Model): Folate biosynthesis
Organism: an organism or community that the file does not name
3 reactions and 3 genes.
The model file names no subsystems; reactions are grouped by the subsystem or pathway that their identifiers have in BiGG, VMH, KEGG or MetaCyc, so a group may be only a fragment of its pathway.

reaction | equation | compartment | EC | gene rule | PMID
DHNPA_1: Dihydroneopterin aldolase | Dihydroneopterin -> Glycolaldehyde + 2 Amino 4 hydroxy 6 hydroxymethyl 7 8 dihydropteridine | cytosol | - | fig_6666666_879901_peg_1824 | -
DHPS: Dihydropteroate synthase | 4-Aminobenzoate + 2 Amino 4 hydroxy 6 hydroxymethyl 7 8 dihydropteridine -> Dihydropteroate + H2O | cytosol | - | fig_6666666_879901_peg_3150 | -
PABB | Chorismate + Ammonium -> 4-amino-4-deoxychorismate + H2O | cytosol | 2.6.1.85 | fig_6666666_879901_peg_2922 | -

Genes: fig_6666666_879901_peg_1824, fig_6666666_879901_peg_3150, fig_6666666_879901_peg_2922